# Metabolic pathways - Pieris napi (green-veined white) (part 5 of 9)
KEGG pathway pnap01100
Organism: Pieris napi (green-veined white) (Eukaryotes > Animals > Insects > Lepidoptera)
Genes are placed on KEGG's reference pathway by orthology. The organism may not use every step.

[Phosphatidylethanolamine (PE) biosynthesis, PA => PS => PE (module M00093, partly present)]
(2) CDP-diacylglycerol <=> Phosphatidylserine. Reaction R01800. No gene is listed for this step.
(3) Phosphatidylserine <=> Phosphatidylethanolamine. Phosphatidylserine <=> Phosphatidylethanolamine + CO2 (R02055, EC 4.1.1.65). Catalysed by phosphatidylserine decarboxylase: Pisd (125061376).

[Glycogen degradation, glycogen => glucose-6P (module M00855, partly present)]
(1) Starch <=> D-Glucose 1-phosphate. Starch + Orthophosphate <=> Amylose + D-Glucose 1-phosphate (R02111, EC 2.4.1.1). Catalysed by glycogen phosphorylase: Glyp (125059593).
(2) D-Glucose 1-phosphate <=> D-Glucose 6-phosphate (R08639, EC 5.4.2.2). Catalysed by phosphoglucomutase: Pgm1.

[GPI-anchor remodeling (module M00983, partly present)]
(1) C22970 <=> C22971. Reaction R13398. No gene is listed for this step.
(2) C22971 <=> C22963. C22971 + H2O <=> C22963 + Ethanolamine phosphate (R13399, EC 3.1.-.-). Catalysed by ethanolamine phosphate phosphodiesterase: PGAP5 (125054132), 125056159.
(3) C22963 <=> C22964. Reaction R13394. No gene is listed for this step.
(4) C22964 <=> C22965. C22964 + Stearoyl-CoA <=> C22965 + CoA (R13396, EC 2.3.1.-). Catalysed by post-GPI attachment to proteins factor 2: PGAP2 (125050864), 125057950.

[Further reactions]
  (25R)-3alpha,7alpha,12alpha-Trihydroxy-5beta-cholestan-26-oyl-CoA <=> (25S)-3alpha,7alpha,12alpha-Trihydroxy-5beta-cholestan-26-oyl-CoA (R08734, EC 5.1.99.4). Catalysed by alpha-methylacyl-CoA racemase: Amacr (125055986).
  (25R)-3alpha,7alpha-Dihydroxy-5beta-cholestanoyl-CoA <=> (25S)-3alpha,7alpha-Dihydroxy-5beta-cholestanoyl-CoA (R08739, EC 5.1.99.4). Catalysed by alpha-methylacyl-CoA racemase: Amacr.
  Isofucosterol <=> beta-Sitosterol. Isofucosterol + NADPH + H+ <=> beta-Sitosterol + NADP+ (R07488, EC 1.3.1.-). Catalysed by Delta24-sterol reductase: 125057256, 125059300.
  24-Methylenecholesterol <=> Campesterol. 24-Methylenecholesterol + NADPH + H+ <=> Campesterol + NADP+ (R07493, EC 1.3.1.-). Catalysed by Delta24-sterol reductase: 125057256, 125059300.
  Zymosterol <=> 5alpha-Cholest-8-en-3beta-ol. Zymosterol + NADPH + H+ <=> 5alpha-Cholest-8-en-3beta-ol + NADP+ (R07498, EC 1.3.1.72). Catalysed by Delta24-sterol reductase: 125057256, 125059300.
  OPC8-CoA <=> trans-2-Enoyl-OPC8-CoA. OPC8-CoA + FAD <=> trans-2-Enoyl-OPC8-CoA + FADH2 (R07888, EC 1.3.3.6). Catalysed by acyl-CoA oxidase: 125054536, Acox3, ACOX1, 125059651, 125059797, 125059913.
  OPC6-CoA <=> trans-2-Enoyl-OPC6-CoA. OPC6-CoA + FAD <=> trans-2-Enoyl-OPC6-CoA + FADH2 (R07892, EC 1.3.3.6). Catalysed by acyl-CoA oxidase: 125054536, Acox3, ACOX1, 125059651, 125059797, 125059913.
  OPC4-CoA <=> trans-2-Enoyl-OPC4-CoA. OPC4-CoA + FAD <=> trans-2-Enoyl-OPC4-CoA + FADH2 (R07896, EC 1.3.3.6). Catalysed by acyl-CoA oxidase: 125054536, Acox3, ACOX1, 125059651, 125059797, 125059913.
  4-Coumarate <=> p-Coumaroyl-CoA. ATP + 4-Coumarate + CoA <=> AMP + Diphosphate + p-Coumaroyl-CoA (R01616, EC 6.2.1.12). Catalysed by 4-coumarate--CoA ligase: 125058751.
  Pyruvate <=> Oxaloacetate. ATP + Pyruvate + HCO3- <=> ADP + Orthophosphate + Oxaloacetate (R00344, EC 6.4.1.1). Catalysed by pyruvate carboxylase: PCB (125051635).
  Citrate <=> Acetyl-CoA. ATP + Citrate + CoA <=> ADP + Orthophosphate + Acetyl-CoA + Oxaloacetate (R00352, EC 2.3.3.8). Catalysed by ATP citrate (pro-S)-lyase: ATPCL (125058290).
  2-Oxoglutarate <=> L-Glutamate. L-Glutamate + NADP+ + H2O <=> 2-Oxoglutarate + Ammonia + NADPH + H+ (R00248, EC 1.4.1.3). Catalysed by glutamate dehydrogenase (NAD(P)+): 125058052, Gdh (125060469).
  D-Erythrose 4-phosphate + Glycerone phosphate <=> Sedoheptulose 1,7-bisphosphate. Sedoheptulose 1,7-bisphosphate <=> Glycerone phosphate + D-Erythrose 4-phosphate (R01829, EC 4.1.2.13). Catalysed by fructose-bisphosphate aldolase, class I: 125053798, Ald1.
  3-Methyl-2-oxobutanoic acid <=> L-Valine. L-Valine + 2-Oxoglutarate <=> 3-Methyl-2-oxobutanoic acid + L-Glutamate (R01214, EC 2.6.1.42). Catalysed by branched-chain amino acid aminotransferase: Bcat.
  (S)-3-Methyl-2-oxopentanoic acid <=> L-Isoleucine. L-Isoleucine + 2-Oxoglutarate <=> (S)-3-Methyl-2-oxopentanoic acid + L-Glutamate (R02199, EC 2.6.1.42). Catalysed by branched-chain amino acid aminotransferase: Bcat.
  Dolichyl phosphate D-mannose + [Protein]-L-serine <=> (Man)1 (Ser/Thr)1. Dolichyl phosphate D-mannose + [Protein]-L-serine <=> Dolichyl phosphate + G13027 (R07620, EC 2.4.1.109). Catalysed by dolichyl-phosphate-mannose-protein mannosyltransferase: twisted (125052085), rt (125056203).
  (GalNAc)1 (GlcNAc)1 (Man)1 (Rib-ol)1 (P)2 (Ser/Thr)1 <=> (GalNAc)1 (GlcNAc)1 (Man)1 (Rib-ol)2 (P)3 (Ser/Thr)1. G13093 + CDP-ribitol <=> G13094 + CMP (R12295, EC 2.7.8.-). Catalysed by fukutin-related protein: 125060984.
  (GalNAc)1 (GlcNAc)1 (Man)1 (Rib-ol)2 (Xyl)1 (P)3 (Ser/Thr)1 <=> (GalNAc)1 (GlcA)1 (GlcNAc)1 (Man)1 (Rib-ol)2 (Xyl)1 (P)3 (Ser/Thr)1. G13095 + UDP-D-glucuronate <=> G13096 + UDP (R12296, EC 2.4.1.-). Catalysed by beta-1,4-glucuronyltransferase 1: 125059234.
  (GalNAc)1 (GlcA)1 (GlcNAc)1 (Man)1 (Rib-ol)2 (Xyl)1 (P)3 (Ser/Thr)1 <=> (GalNAc)1 (GlcA)1 (GlcNAc)1 (Man)1 (Rib-ol)2 (Xyl)2 (P)3 (Ser/Thr)1. G13096 + UDP-D-xylose <=> G13097 + UDP (R12297, EC 2.4.2.-). Catalysed by glycosyltransferase-like protein LARGE: 125051778.
  (GalNAc)1 (GlcA)1 (GlcNAc)1 (Man)1 (Rib-ol)2 (Xyl)2 (P)3 (Ser/Thr)1 <=> (GalNAc)1 (GlcA)2 (GlcNAc)1 (Man)1 (Rib-ol)2 (Xyl)2 (P)3 (Ser/Thr)1. G13097 + UDP-D-glucuronate <=> G13098 + UDP (R12298, EC 2.4.1.-). Catalysed by glycosyltransferase-like protein LARGE: 125051778.
  D-Glycerate <=> 2-Phospho-D-glycerate. D-Glycerate + ATP <=> 2-Phospho-D-glycerate + ADP (R08572, EC 2.7.1.165). Catalysed by glycerate 2-kinase: 125054513.
  Malonyl-[acp] methyl ester <=> 3-Ketoglutaryl-[acp] methyl ester. Malonyl-[acp] methyl ester + Malonyl-[acyl-carrier protein] <=> 3-Ketoglutaryl-[acp] methyl ester + CO2 + Acyl-carrier protein (R10115, EC 2.3.1.179). Catalysed by 3-oxoacyl-[acyl-carrier-protein] synthase II: 125054766.
  Glutaryl-[acp] methyl ester <=> 3-Ketopimeloyl-[acp] methyl ester. Glutaryl-[acp] methyl ester + Malonyl-[acyl-carrier protein] <=> 3-Ketopimeloyl-[acp] methyl ester + CO2 + Acyl-carrier protein (R10119, EC 2.3.1.179). Catalysed by 3-oxoacyl-[acyl-carrier-protein] synthase II: 125054766.
  Uridine <=> alpha-D-Ribose 1-phosphate. Uridine + Orthophosphate <=> Uracil + alpha-D-Ribose 1-phosphate (R01876, EC 2.4.2.3). Catalysed by uridine phosphorylase: 125052295, 125052886, 125053263.
  Riboflavin <=> FMN. ATP + Riboflavin <=> ADP + FMN (R00549, EC 2.7.1.26). Catalysed by riboflavin kinase: Rfk (125054127).
  FMN <=> FAD. ATP + FMN <=> Diphosphate + FAD (R00161, EC 2.7.7.2). Catalysed by FAD synthetase: 125056538.
  1-Phosphatidyl-D-myo-inositol <=> (GlcNAc)1 (Ino-P)1. UDP-N-acetyl-D-glucosamine + 1-Phosphatidyl-D-myo-inositol <=> UDP + G00143 (R05916, EC 2.4.1.198). Catalysed by phosphatidylinositol N-acetylglucosaminyltransferase subunit A: PIG-A (125057744); phosphatidylinositol N-acetylglucosaminyltransferase subunit P: PIG-P (125052937).
  (GlcNAc)1 (Ino-P)1 <=> (GlcN)1 (Ino-P)1. G00143 + H2O <=> G00144 + Acetate (R05917, EC 3.5.1.89). Catalysed by N-acetylglucosaminylphosphatidylinositol deacetylase: PIG-L (125056756).
  (GlcN)1 (Ino(acyl)-P)1 <=> (GlcN)1 (Ino(acyl)-P)1 (Man)1. Dolichyl phosphate D-mannose + G00145 <=> Dolichyl phosphate + G00146 (R05919, EC 2.4.1.-). Catalysed by GPI mannosyltransferase 1 subunit M: PIG-M (125052444).
  (GlcN)1 (Ino(acyl)-P)1 (Man)2 (EtN)1 (P)1 <=> (GlcN)1 (Ino(acyl)-P)1 (Man)3 (EtN)1 (P)1. Dolichyl phosphate D-mannose + G00148 <=> Dolichyl phosphate + G00149 (R05922, EC 2.4.1.-). Catalysed by GPI mannosyltransferase 3: PIG-B (125051506).
  (GlcN)1 (Ino(acyl)-P)1 (Man)3 (EtN)1 (P)1 <=> (GlcN)1 (Ino(acyl)-P)1 (Man)3 (EtN)2 (P)2. Phosphatidylethanolamine + G00149 <=> 1,2-Diacyl-sn-glycerol + G13044 (R08107, EC 2.7.-.-). Catalysed by GPI ethanolamine phosphate transferase 2/3 subunit F: PIG-F (125052869); GPI ethanolamine phosphate transferase 3 subunit O: PIG-O (125059498).
  (GlcN)1 (Ino(acyl)-P)1 (Man)3 (EtN)2 (P)2 <=> (GlcN)1 (Ino(acyl)-P)1 (Man)3 (EtN)3 (P)3. Phosphatidylethanolamine + G13044 <=> 1,2-Diacyl-sn-glycerol + G13152 (R12702, EC 2.7.-.-). Catalysed by GPI ethanolamine phosphate transferase 2/3 subunit F: PIG-F; ethanolamine phosphate transferase 2 subunit G: PIG-G (125051369).
  5-Methoxy-2-methyl-3-(all-trans-polyprenyl)benzene-1,4-diol <=> 3-Demethylubiquinol. 5-Methoxy-2-methyl-3-(all-trans-polyprenyl)benzene-1,4-diol + Reduced acceptor + Oxygen <=> 3-Demethylubiquinol + Acceptor + H2O (R12067, EC 1.14.99.60). Catalysed by 3-demethoxyubiquinol 3-hydroxylase: Coq7.
  L-Cystathionine <=> L-Homocysteine. L-Cystathionine + H2O <=> L-Homocysteine + Ammonia + Pyruvate (R01286, EC 4.4.1.13). Catalysed by kynurenine---oxoglutarate transaminase / cysteine-S-conjugate beta-lyase / glutamine---phenylpyruvate transaminase: Kyat (125063217).
  (GlcNAc)3 (Man)5 (Asn)1 <=> (GlcNAc)3 (Man)3 (Asn)1. G00013 + 2 H2O <=> G00014 + 2 alpha-D-Mannose (R05984, EC 3.2.1.114). Catalysed by alpha-mannosidase II: alpha-Man-IIa (125063158).
  (GlcNAc)3 (Man)3 (Asn)1 <=> (GlcNAc)4 (Man)3 (Asn)1. UDP-N-acetyl-D-glucosamine + G00014 <=> UDP + G00015 (R05985, EC 2.4.1.143). Catalysed by alpha-1,6-mannosyl-glycoprotein beta-1,2-N-acetylglucosaminyltransferase: Mgat2 (125061209).
  (GlcNAc)4 (Man)3 (Asn)1 <=> Core fucose. GDP-L-fucose + G00015 <=> GDP + Core fucose (R05988, EC 2.4.1.68). Catalysed by glycoprotein 6-alpha-L-fucosyltransferase: FucT6 (125051840).
  5-Carboxy-2-pentenoyl-CoA <=> (3S)-3-Hydroxyadipyl-CoA. 5-Carboxy-2-pentenoyl-CoA + H2O <=> (3S)-3-Hydroxyadipyl-CoA (R06942, EC 4.2.1.17). Catalysed by enoyl-CoA hydratase: Echs1; enoyl-CoA hydratase / long-chain 3-hydroxyacyl-CoA dehydrogenase: Mtpalpha.
  (3S)-3-Hydroxyadipyl-CoA <=> 3-Oxoadipyl-CoA. (3S)-3-Hydroxyadipyl-CoA + NAD+ <=> 3-Oxoadipyl-CoA + NADH + H+ (R06941, EC 1.1.1.35). Catalysed by 3-hydroxyacyl-CoA dehydrogenase: 3HCD, 125060611.
  D-Fructose 6-phosphate <=> D-Mannose 6-phosphate. D-Mannose 6-phosphate <=> D-Fructose 6-phosphate (R00772, EC 5.3.1.8). Catalysed by mannose-6-phosphate isomerase: Mpi (125049663).
  Oxaloacetate <=> L-Aspartate. L-Aspartate + 2-Oxoglutarate <=> Oxaloacetate + L-Glutamate (R00355, EC 2.6.1.1). Catalysed by aspartate aminotransferase, cytoplasmic: Got1; aspartate aminotransferase, mitochondrial: Got2.
  Pyruvate <=> L-Alanine. L-Alanine + 2-Oxoglutarate <=> Pyruvate + L-Glutamate (R00258, EC 2.6.1.2). Catalysed by alanine transaminase: 125057178.
  Glycine <=> 5-Aminolevulinate. Succinyl-CoA + Glycine <=> 5-Aminolevulinate + CoA + CO2 (R00830, EC 2.3.1.37). Catalysed by 5-aminolevulinate synthase: Alas (125052868).
  7,8-Dihydroneopterin 3'-triphosphate <=> 6-Carboxy-5,6,7,8-tetrahydropterin. 7,8-Dihydroneopterin 3'-triphosphate + H2O <=> 6-Carboxy-5,6,7,8-tetrahydropterin + Acetaldehyde + Triphosphate (R09959, EC 4.1.2.50). Catalysed by 6-pyruvoyltetrahydropterin/6-carboxytetrahydropterin synthase: purple.
  Acetate <=> Acetyl-CoA. ATP + Acetate + CoA <=> AMP + Diphosphate + Acetyl-CoA (R00235, EC 6.2.1.1). Catalysed by acetyl-CoA synthetase: AcCoAS (125062446).
  2-Oxo-3-hydroxy-4-phosphobutanoate <=> O-Phospho-4-hydroxy-L-threonine. O-Phospho-4-hydroxy-L-threonine + 2-Oxoglutarate <=> 2-Oxo-3-hydroxy-4-phosphobutanoate + L-Glutamate (R05085, EC 2.6.1.52). Catalysed by phosphoserine aminotransferase: Psat1.
  Pyridoxine phosphate <=> Pyridoxal phosphate. Pyridoxine phosphate + Oxygen <=> Hydrogen peroxide + Pyridoxal phosphate (R00278, EC 1.4.3.5). Catalysed by pyridoxamine 5'-phosphate oxidase: Pnpo (125053643).
  Thiamin monophosphate <=> Thiamine. Thiamin monophosphate + H2O <=> Thiamine + Orthophosphate (R02135, EC 3.1.3.1, 3.1.3.2). Catalysed by alkaline phosphatase: 125048749, 125049207, 125051703, 125052669, 125054198, 125059749, 125061012, 125061026; low molecular weight phosphotyrosine protein phosphatase: 125051190.
  Thiamine <=> Thiamin diphosphate. ATP + Thiamine <=> AMP + Thiamin diphosphate (R00619, EC 2.7.6.2). Catalysed by thiamine pyrophosphokinase: 125063731.
  L-Tryptophan <=> Tryptamine. L-Tryptophan <=> Tryptamine + CO2 (R00685, EC 4.1.1.105, 4.1.1.28). Catalysed by aromatic-L-amino-acid/L-tryptophan decarboxylase: 125056464.
  [Protein]-L-serine + UDP-N-acetyl-D-galactosamine <=> Tn antigen. UDP-N-acetyl-D-galactosamine + [Protein]-L-serine <=> UDP + Tn antigen (R05907, EC 2.4.1.41). Catalysed by polypeptide N-acetylgalactosaminyltransferase: Pgant7 (125051306), 125052261, 125054088, Pgant9 (125054159), 125057629, 125060913, 125062520, Pgant5 (125063260).
  Tn antigen <=> Thomsen-Friedenreich antigen. UDP-D-galactose + Tn antigen <=> UDP + Thomsen-Friedenreich antigen (R05908, EC 2.4.1.122). Catalysed by glycoprotein-N-acetylgalactosamine 3-beta-galactosyltransferase: C1GalTA (125048809).
  L-Threonine <=> 2-Oxobutanoate. L-Threonine <=> 2-Oxobutanoate + Ammonia (R00996, EC 4.3.1.19). Catalysed by threonine dehydratase: 125054418, 125054424, 125054426, 125054428, 125054429.
  L-Cystathionine <=> L-Cysteine. L-Cystathionine + H2O <=> L-Cysteine + Ammonia + 2-Oxobutanoate (R01001, EC 4.4.1.1). Catalysed by cystathionine gamma-lyase: Cth (125050281).
  N-Acetyl-D-mannosamine 6-phosphate <=> N-Acetylneuraminate 9-phosphate. N-Acetylneuraminate 9-phosphate + Orthophosphate <=> N-Acetyl-D-mannosamine 6-phosphate + Phosphoenolpyruvate + H2O (R04435, EC 2.5.1.56, 2.5.1.57). Catalysed by sialic acid synthase: NANS (125054681).
  L-Tyrosine <=> Tyramine. L-Tyrosine <=> Tyramine + CO2 (R00736, EC 4.1.1.28). Catalysed by aromatic-L-amino-acid/L-tryptophan decarboxylase: 125056464.
  (2R)-3-Sulfolactate <=> 3-Sulfopyruvate. (2R)-3-Sulfolactate + NAD+ <=> 3-Sulfopyruvate + NADH + H+ (R07136, EC 1.1.1.37). Catalysed by malate dehydrogenase: Mdh1; malate dehydrogenase: 125053888, Mdh2, 125063612.
  N-Acetylornithine <=> L-Ornithine. N-Acetylornithine + H2O <=> Acetate + L-Ornithine (R00669, EC 3.5.1.14). Catalysed by aminoacylase: 125052354, 125057936.
  L-Aspartate <=> beta-Alanine. L-Aspartate <=> beta-Alanine + CO2 (R00489, EC 4.1.1.11, 4.1.1.15). Catalysed by glutamate decarboxylase: Gad1; sulfinoalanine decarboxylase / aspartate 1-decarboxylase: black (125049170), 125053829.
  (GalNAc)2 (GlcA)1 (LIdoA)1 (S)3 <=> (GalNAc)2 (GlcA)1 (LIdoA)1 (S)2. G13041 + H2O <=> G13042 + Sulfate (R07821, EC 3.1.6.13). Catalysed by iduronate 2-sulfatase: Ids.
  (GalNAc)2 (GlcA)1 (S)2 <=> (GalNAc)2 (GlcA)1 (S)1. G12336 + H2O <=> G13043 + Sulfate (R07823, EC 3.1.6.12). Catalysed by arylsulfatase B: 125057631.
  Acetoacetate <=> (R)-3-Hydroxybutanoate. (R)-3-Hydroxybutanoate + NAD+ <=> Acetoacetate + NADH + H+ (R01361, EC 1.1.1.30). Catalysed by 3-hydroxybutyrate dehydrogenase: sro (125049958), 125059283.
  L-Serine <=> Pyruvate. L-Serine <=> Pyruvate + Ammonia (R00220, EC 4.3.1.19). Catalysed by threonine dehydratase: 125054418, 125054424, 125054426, 125054428, 125054429.
  Spermine <=> 3-Aminopropanal. Spermine + Oxygen + H2O <=> Spermidine + 3-Aminopropanal + Hydrogen peroxide (R09076, EC 1.5.3.16). Catalysed by spermine oxidase: 125056310.
  3-Aminopropanal <=> beta-Alanine. 3-Aminopropanal + NAD+ + H2O <=> beta-Alanine + NADH + H+ (R00904, EC 1.2.1.3, 1.2.1.5). Catalysed by aldehyde dehydrogenase (NAD+): 125050089, 125050090, 125055455, 125055482, 125055484; aldehyde dehydrogenase (NAD(P)+): Aldh-III (125055621); aldehyde dehydrogenase family 7 member A1: Aldh7A1.
  N-Acetyl-alpha-D-galactosamine 1-phosphate <=> UDP-N-acetyl-D-galactosamine. UTP + N-Acetyl-alpha-D-galactosamine 1-phosphate <=> Diphosphate + UDP-N-acetyl-D-galactosamine (R10183, EC 2.7.7.83). Catalysed by UDP-N-acetylglucosamine/UDP-N-acetylgalactosamine diphosphorylase: mmy.
  Androstenedione <=> Testosterone. Testosterone + NAD+ <=> Androstenedione + NADH + H+ (R01836, EC 1.1.1.239). Catalysed by 17beta-estradiol 17-dehydrogenase / 3alpha(17beta)-hydroxysteroid dehydrogenase (NAD+) / 3-oxoacyl-[acyl-carrier protein] reductase alpha subunit: 125063316.
  N4-Acetylaminobutanal <=> 4-Acetamidobutanoate. N4-Acetylaminobutanal + NAD+ + H2O <=> 4-Acetamidobutanoate + NADH + H+ (R05050, EC 1.2.1.3). Catalysed by aldehyde dehydrogenase (NAD+): 125050089, 125050090, 125055455, 125055482, 125055484; aldehyde dehydrogenase family 7 member A1: Aldh7A1.
  (S)-Malate <=> Pyruvate + CO2. (S)-Malate + NADP+ <=> Pyruvate + CO2 + NADPH + H+ (R00216, EC 1.1.1.40). Catalysed by malate dehydrogenase (oxaloacetate-decarboxylating)(NADP+): 125049951, Men-b (125060340), 125060545.
  Sulfate <=> Adenylyl sulfate. ATP + Sulfate <=> Diphosphate + Adenylyl sulfate (R00529, EC 2.7.7.4). Catalysed by 3'-phosphoadenosine 5'-phosphosulfate synthase: Papss (125051093).
  Adenylyl sulfate <=> 3'-Phosphoadenylyl sulfate. ATP + Adenylyl sulfate <=> ADP + 3'-Phosphoadenylyl sulfate (R00509, EC 2.7.1.25). Catalysed by 3'-phosphoadenosine 5'-phosphosulfate synthase: Papss.
  2,5-Dioxopentanoate <=> 2-Oxoglutarate. 2,5-Dioxopentanoate + NADP+ + H2O <=> 2-Oxoglutarate + NADPH + H+ (R00264, EC 1.2.1.3). Catalysed by aldehyde dehydrogenase (NAD+): 125050089, 125050090, 125055455, 125055482, 125055484.
  Phenylpyruvate <=> L-Phenylalanine. L-Phenylalanine + 2-Oxoglutarate <=> Phenylpyruvate + L-Glutamate (R00694, EC 2.6.1.1, 2.6.1.5). Catalysed by tyrosine aminotransferase: Tat; aspartate aminotransferase, cytoplasmic: Got1; aspartate aminotransferase, mitochondrial: Got2.
  (Gal)2 (GlcA)1 (GlcNAc)1 (Xyl)1 (Ser)1 <=> (Gal)2 (GlcA)2 (GlcNAc)1 (Xyl)1 (Ser)1. UDP-D-glucuronate + G00162 <=> UDP + G00163 (R05935, EC 2.4.1.225). Catalysed by glucuronyl/N-acetylglucosaminyl transferase EXT1: ttv (125049662); glucuronyl/N-acetylglucosaminyl transferase EXT2: sotv (125056161).
  L-Glutamate 5-semialdehyde <=> L-Glutamate. L-Glutamate 5-semialdehyde + NADP+ + H2O <=> L-Glutamate + NADPH + H+ (R13148, EC 1.2.1.88). Catalysed by 1-pyrroline-5-carboxylate dehydrogenase: P5CDh1 (125063339).
  Sarcosine <=> Glycine. Sarcosine + Tetrahydrofolate + Electron-transferring flavoprotein <=> Glycine + 5,10-Methylenetetrahydrofolate + Reduced electron-transferring flavoprotein (R00611, EC 1.5.8.3). Catalysed by sarcosine dehydrogenase: Sardh (125055796).
  D-Mannose 6-phosphate <=> 3-Deoxy-D-glycero-D-galacto-non-2-ulopyranosonate 9-phosphate. Phosphoenolpyruvate + D-Mannose 6-phosphate + H2O <=> 3-Deoxy-D-glycero-D-galacto-non-2-ulopyranosonate 9-phosphate + Orthophosphate (R11439, EC 2.5.1.132). Catalysed by sialic acid synthase: NANS.
  UDP-glucuronate <=> UDP-D-xylose. UDP-glucuronate <=> UDP-D-xylose + CO2 (R01384, EC 4.1.1.35). Catalysed by UDP-glucuronate decarboxylase: Uxs (125061802).
  myo-Inositol <=> D-Glucuronate. myo-Inositol + Oxygen <=> D-Glucuronate + H2O (R01184, EC 1.13.99.1). Catalysed by inositol oxygenase: 125058746, 125060009.
  N-Acetyl-D-glucosamine <=> N-Acetyl-D-glucosamine 6-phosphate. ATP + N-Acetyl-D-glucosamine <=> ADP + N-Acetyl-D-glucosamine 6-phosphate (R01201, EC 2.7.1.59). Catalysed by N-acetylglucosamine kinase: 125054905.
  O-Acetyl-L-serine + Hydrogen sulfide <=> L-Cysteine. O-Acetyl-L-serine + Hydrogen sulfide <=> L-Cysteine + Acetate (R00897, EC 2.5.1.47). Catalysed by cysteine synthase: 125048764, 125048914, 125053639.
  N-Acylsphingosine <=> Glucosylceramide. UDP-glucose + N-Acylsphingosine <=> UDP + Glucosylceramide (R01497, EC 2.4.1.80). Catalysed by ceramide glucosyltransferase: GlcT (125050207).
  Sphingosine <=> Sphingosine 1-phosphate. Sphingosine + ATP <=> Sphingosine 1-phosphate + ADP (R01926, EC 2.7.1.91). Catalysed by sphingosine kinase: 125057569.
  Betaine aldehyde <=> Betaine. Betaine aldehyde + NAD+ + H2O <=> Betaine + NADH + 2 H+ (R02565, EC 1.2.1.8). Catalysed by aldehyde dehydrogenase family 7 member A1: Aldh7A1.
  Betaine aldehyde <=> Betaine. Betaine aldehyde + NADP+ + H2O <=> Betaine + NADPH + 2 H+ (R02566, EC 1.2.1.8). Catalysed by aldehyde dehydrogenase family 7 member A1: Aldh7A1.
  Lactosylceramide <=> Globotriaosylceramide. UDP-D-galactose + Lactosylceramide <=> UDP + Globotriaosylceramide (R05960, EC 2.4.1.228). Catalysed by lactosylceramide 4-alpha-galactosyltransferase: 125049645, 125049737.
  Hexadecanoic acid <=> Palmitoyl-CoA. ATP + Hexadecanoic acid + CoA <=> AMP + Palmitoyl-CoA + Diphosphate (R01280, EC 6.2.1.3). Catalysed by long-chain-fatty-acid---CoA ligase: Acsl (125056303), 125060718; long-chain-fatty-acid---CoA ligase: bgm (125050173).
  Ubiquinone + NADH + H+ => Ubiquinol + NAD+. Ubiquinone + NADH + H+ + 4 H+ <=> Ubiquinol + NAD+ + 4 H+ (R11945, EC 7.1.1.2). Catalysed by NADH-ubiquinone oxidoreductase chain 1: ND1 (60241357); NADH-ubiquinone oxidoreductase chain 2: 125062050, ND2 (60241340); NADH-ubiquinone oxidoreductase chain 3: ND3 (60241347); NADH-ubiquinone oxidoreductase chain 4: ND4 (60241354); NADH-ubiquinone oxidoreductase chain 4L: ND4L (60241333); NADH-ubiquinone oxidoreductase chain 5: ND5 (60241353); NADH-ubiquinone oxidoreductase chain 6: ND6 (60241356); NADH dehydrogenase (ubiquinone) Fe-S protein 1: 125057633, ND-75 (125063663); NADH dehydrogenase (ubiquinone) Fe-S protein 2: ND-49 (125055356), 125056544; NADH dehydrogenase (ubiquinone) Fe-S protein 3: 125052749, ND-30 (125063034); NADH dehydrogenase (ubiquinone) Fe-S protein 7: 125049059, 125063313; NADH dehydrogenase (ubiquinone) Fe-S protein 8: Ndufs8 (125049650), 125062142; NADH dehydrogenase (ubiquinone) flavoprotein 1: ND-51 (125050993); NADH dehydrogenase (ubiquinone) flavoprotein 2: 125053070, ND-24 (125057042).
  Ubiquinone + Succinate <=> Ubiquinol + Fumarate (R13223, EC 1.3.5.1). Catalysed by succinate dehydrogenase (ubiquinone) flavoprotein subunit: SdhA, 125062867; succinate dehydrogenase (ubiquinone) iron-sulfur subunit: 125051795, SdhB.
  D-Ribose 5-phosphate <=> 5-Phospho-alpha-D-ribose 1-diphosphate. ATP + D-Ribose 5-phosphate <=> AMP + 5-Phospho-alpha-D-ribose 1-diphosphate (R01049, EC 2.7.6.1). Catalysed by ribose-phosphate pyrophosphokinase: 125050062, Prps (125050481).
  (Glc)3 (GlcNAc)2 (Man)9 (PP-Dol)1 + Protein asparagine <=> Dolichyl diphosphate + (Glc)3 (GlcNAc)2 (Man)9 (Asn)1. Protein asparagine + G00008 <=> Dolichyl diphosphate + G00009 (R05976, EC 2.4.99.18). Catalysed by dolichyl-diphosphooligosaccharide---protein glycosyltransferase subunit 4: 125054610; dolichyl-diphosphooligosaccharide---protein glycosyltransferase: Stt3A (125051181), Stt3B (125054361); dolichyl-diphosphooligosaccharide---protein glycosyltransferase subunit 1 (ribophorin I): 125059650; dolichyl-diphosphooligosaccharide---protein glycosyltransferase subunit DAD1/OST2: Dad1 (125049450); dolichyl-diphosphooligosaccharide---protein glycosyltransferase subunit DDOST/WBP1: Ost48 (125049870).
  ADP + Orthophosphate <=> ATP + H2O. ATP + H2O <=> ADP + Orthophosphate (R00086, EC 3.6.1.15). Catalysed by nucleoside-triphosphatase: 125057845.
  Malonyl-[acyl-carrier protein] + Hexadecanoyl-[acp] <=> 3-Oxostearoyl-[acp]. Hexadecanoyl-[acp] + Malonyl-[acyl-carrier protein] <=> 3-Oxostearoyl-[acp] + Acyl-carrier protein + CO2 (R07762, EC 2.3.1.179, 2.3.1.199). Catalysed by 3-oxoacyl-[acyl-carrier-protein] synthase II: 125054766; elongation of very long chain fatty acids protein 6: Baldspot (125060511).
  Tetradecanoyl-[acp] <=> Tetradecanoic acid. Tetradecanoyl-[acp] + H2O <=> Acyl-carrier protein + Tetradecanoic acid (R08159, EC 3.1.2.14). Catalysed by fatty acid synthase, animal type: FASN1, 125054060, FASN3, 125063045.
  Hexadecanoyl-[acp] <=> Hexadecanoic acid. Hexadecanoyl-[acp] + H2O <=> Acyl-carrier protein + Hexadecanoic acid (R01706, EC 2.3.1.85). Catalysed by fatty acid synthase, animal type: FASN1, 125054060, FASN3, 125063045.
  Hexadecanoic acid <=> Palmitoyl-CoA. Palmitoyl-CoA + H2O <=> CoA + Hexadecanoic acid (R01274, EC 3.1.2.22). Catalysed by palmitoyl-protein thioesterase: Ppt2 (125051246), Ppt1 (125056442).
  Palmitoyl-CoA + Retinol <=> CoA + Retinyl palmitate (R02367, EC 2.3.1.76). Catalysed by diacylglycerol O-acyltransferase 1: mdy.
  Retinol <=> Retinal. Retinol + NAD+ <=> Retinal + NADH + H+ (R02124, EC 1.1.1.1, 1.1.1.105). Catalysed by S-(hydroxymethyl)glutathione dehydrogenase / alcohol dehydrogenase: Fdh (125057151); all-trans-retinol dehydrogenase (NAD+): 125059969, 125060995, 125063333.
  Retinal <=> Retinoate. Retinal + NAD+ + H2O <=> Retinoate + NADH + H+ (R02123, EC 1.2.1.36). Catalysed by retinal dehydrogenase: 125063354.
  Links Retinol and Retinyl ester. Acyl-CoA + Retinol <=> CoA + Retinyl ester (R02366, EC 2.3.1.76). Catalysed by diacylglycerol O-acyltransferase 1: mdy.
  11-cis-Retinol <=> 11-cis-Retinyl palmitate. Palmitoyl-CoA + 11-cis-Retinol <=> CoA + 11-cis-Retinyl palmitate (R08381, EC 2.3.1.76). Catalysed by diacylglycerol O-acyltransferase 1: mdy.
  Retinol <=> Retinal. Retinol + NADP+ <=> Retinal + NADPH + H+ (R08379, EC 1.1.1.300). Catalysed by dehydrogenase/reductase SDR family member 4: Dhrs4 (125049943); retinol dehydrogenase 12: 125050152, 125050154, 125050155, 125053258, 125061722, 125063302; retinol dehydrogenase 13: 125056802.
  Malonyl-CoA <=> Very-long-chain 3-oxoacyl-CoA. Very-long-chain acyl-CoA + Malonyl-CoA <=> Very-long-chain 3-oxoacyl-CoA + CO2 + CoA (R10825, EC 2.3.1.199). Catalysed by elongation of very long chain fatty acids protein 6: Baldspot; elongation of very long chain fatty acids protein 4: 125059415; elongation of very long chain fatty acids protein 7: Elovl7 (125050984), 125051372, sit (125056553), 125056757, 125056820.
  Acetoacetyl-CoA <=> Acetoacetate. Succinyl-CoA + Acetoacetate <=> Succinate + Acetoacetyl-CoA (R00410, EC 2.8.3.5). Catalysed by 3-oxoacid CoA-transferase: SCOT (125055967).
  Cholesterol <=> 7-Dehydrocholesterol. Cholesterol + Oxygen + NADH + H+ <=> 7-Dehydrocholesterol + NAD+ + 2 H2O (R11007, EC 1.14.19.21). Catalysed by cholesterol 7-desaturase: nvd (125061310).
  Cholesterol <=> 7-Dehydrocholesterol. Cholesterol + Oxygen + NADPH + H+ <=> 7-Dehydrocholesterol + NADP+ + 2 H2O (R11008, EC 1.14.19.21). Catalysed by cholesterol 7-desaturase: nvd.
  24-Methylenecholesterol <=> 24-epi-Campesterol. 24-Methylenecholesterol + NADPH + H+ <=> 24-epi-Campesterol + NADP+ (R11096, EC 1.3.1.-). Catalysed by Delta24-sterol reductase: 125057256, 125059300.
  Carnosine <=> beta-Alanyl-N(pi)-methyl-L-histidine. S-Adenosyl-L-methionine + Carnosine <=> S-Adenosyl-L-homocysteine + beta-Alanyl-N(pi)-methyl-L-histidine (R02144, EC 2.1.1.22). Catalysed by carnosine N-methyltransferase: 125055425.
  beta-Alanine <=> Carnosine. Carnosine + H2O <=> beta-Alanine + L-Histidine (R01166, EC 3.4.13.18). Catalysed by cytosolic nonspecific dipeptidase: Cndp2 (125061807).
  3-Oxopropanoate <=> beta-Alanine. beta-Alanine + 2-Oxoglutarate <=> 3-Oxopropanoate + L-Glutamate (R00908, EC 2.6.1.19). Catalysed by 4-aminobutyrate aminotransferase / (S)-3-amino-2-methylpropionate transaminase: Gabat.
  Methylmalonate <=> (R)-Methylmalonyl-CoA. Methylmalonate + CoA + ATP <=> (R)-Methylmalonyl-CoA + AMP + Diphosphate (R03383, EC 6.2.1.-). Catalysed by malonyl-CoA/methylmalonyl-CoA synthetase: Acsf3 (125050585).
  Propanoyl-CoA <=> 2-Methylacetoacetyl-CoA. Propanoyl-CoA + Acetyl-CoA <=> CoA + 2-Methylacetoacetyl-CoA (R00927, EC 2.3.1.16). Catalysed by acetyl-CoA acyltransferase 2: 125057069, yip2, 125057410; acetyl-CoA acyltransferase: Mtpbeta.
  Propanoyl-CoA <=> Enzyme N6-(S-propyldihydrolipoyl)lysine. Propanoyl-CoA + Enzyme N6-(dihydrolipoyl)lysine <=> CoA + Enzyme N6-(S-propyldihydrolipoyl)lysine (R10998, EC 2.3.1.168). Catalysed by 2-oxoisovalerate dehydrogenase E2 component (dihydrolipoyl transacylase): Dbct.
  L-Glutamate <=> L-Glutamine. L-Glutamine + H2O <=> L-Glutamate + Ammonia (R00256, EC 3.5.1.2, 6.3.5.5). Catalysed by glutaminase: GLS (125052794); carbamoyl-phosphate synthase / aspartate carbamoyltransferase / dihydroorotase: rudimentary.
  2-Oxoglutaramate <=> 2-Oxoglutarate. 2-Oxoglutaramate + H2O <=> 2-Oxoglutarate + Ammonia (R00269, EC 3.5.1.3). Catalysed by omega-amidase: 125050159.
  2-Oxoglutarate <=> L-Glutamate. 2 L-Glutamate + NAD+ <=> L-Glutamine + 2-Oxoglutarate + NADH + H+ (R00093, EC 1.4.1.14). Catalysed by glutamate synthase (NADH): Gogat (125060109).
  L-Glutamate <=> (S)-1-Pyrroline-5-carboxylate. (S)-1-Pyrroline-5-carboxylate + NAD+ + 2 H2O <=> L-Glutamate + NADH + H+ (R00707, EC 1.2.1.88). Catalysed by 1-pyrroline-5-carboxylate dehydrogenase: P5CDh1.
  2-Oxoglutarate <=> L-Glutamate. L-Glutamate + NAD+ + H2O <=> 2-Oxoglutarate + Ammonia + NADH + H+ (R00243, EC 1.4.1.3). Catalysed by glutamate dehydrogenase (NAD(P)+): 125058052, Gdh.
  Glycine + 2-Oxoglutarate <=> Glyoxylate + L-Glutamate. Glycine + H2O + Oxygen <=> Glyoxylate + Ammonia + Hydrogen peroxide (R00366, EC 1.4.3.3). Catalysed by D-amino-acid oxidase: Daao2 (125050158).
  Glyoxylate <=> Glycolate. Glycolate + NADP+ <=> Glyoxylate + NADPH + H+ (R00465, EC 1.1.1.79). Catalysed by glyoxylate/hydroxypyruvate reductase: 125060983.
  (4R)-4-Hydroxy-2-oxoglutarate <=> L-erythro-4-Hydroxyglutamate. L-erythro-4-Hydroxyglutamate + 2-Oxoglutarate <=> (4R)-4-Hydroxy-2-oxoglutarate + L-Glutamate (R05052, EC 2.6.1.1). Catalysed by aspartate aminotransferase, cytoplasmic: Got1; aspartate aminotransferase, mitochondrial: Got2.
